SRR9205944.asm1 (Gibbons-Lab/2021_microbiome_course_data): Central Metabolism
Organism: an organism or community that the file does not name
7 reactions and 8 genes.
The model file names no subsystems; reactions are grouped by the subsystem or pathway that their identifiers have in BiGG, VMH, KEGG or MetaCyc, so a group may be only a fragment of its pathway.

1. 1,3-propanediol dehydrogenase (13PPDH), EC 1.1.1.202
   3-Hydroxypropanal + H+ + NADH ⇌ 1,3-Propanediol + NAD+  (cytosol)
   Genes: k141_9_196

2. Isobutyryl-CoA mutase (IBTMr), EC 5.4.99.13
   Butanoyl-CoA ⇌ Isobutyryl-CoA  (cytosol)
   Genes: k141_131_254

3. Inositol 2-dehydrogenase (INS2D), EC 1.1.1.18
   Myo-Inositol + NAD+ → 2-Inosose + H+ + NADH  (cytosol)
   Genes: k141_89_120

4. 3-oxoacid CoA-transferase (Succinyl-CoA: acetoacetate) (OCOAT1), EC 2.8.3.5
   Acetoacetate + Succinyl-CoA ⇌ Acetoacetyl-CoA + Succinate  (cytosol)
   Genes: k141_86_24

5. Fumarate reductase / succinate dehydrogenase (irreversible) (periplasmic, membrane potential dissipating) (FRD2rpp)
   2 H+ [periplasm] + Menaquinone 8 [cytosol] + Succinate [cytosol] → Fumarate [cytosol] + 2 H+ [cytosol] + Menaquinol 8 [cytosol]
   Genes: k141_47_3 and k141_47_4 and k141_47_5

6. Pyruvate,phosphate dikinase. (PPDK), EC 2.7.9.1
   ATP + Phosphate + Pyruvate → AMP + H+ + Phosphoenolpyruvate + Diphosphate  (cytosol)
   Genes: k141_105_42

7. Vinylacetyl-CoA Delta-isomerase (VACOAI), EC 5.3.3.3
   Vinylacetyl-CoA ⇌ Crotonoyl-CoA  (cytosol)